KBase model GCF_000015285.1: Glycolysis / Gluconeogenesis
Organism: Psychromonas ingrahamii 37
24 reactions and 35 genes.
The model file names no subsystems; reactions are grouped by the subsystem or pathway that their identifiers have in BiGG, VMH, KEGG or MetaCyc, so a group may be only a fragment of its pathway.

1. ATP:oxaloacetate carboxy-lyase (transphosphorylating;phosphoenolpyruvate-forming) (rxn00247_c0), EC 4.1.1.49
   ATP + Oxaloacetate => ADP + CO2 + Phosphoenolpyruvate  (cytosol)
   Genes: PING_RS00535

2. ATP:pyruvate 2-O-phosphotransferase (rxn00148_c0), EC 2.7.1.40
   ATP + Pyruvate <=> ADP + Phosphoenolpyruvate + H+  (cytosol)
   Genes: PING_RS14840 and PING_RS12165

3. 2-phospho-D-glycerate hydro-lyase (phosphoenolpyruvate-forming) (rxn00459_c0), EC 4.2.1.11
   2-Phospho-D-glycerate <=> H2O + Phosphoenolpyruvate  (cytosol)
   Genes: PING_RS03515

4. Salicin 6-phosphate glucohydrolase (rxn03482_c0), EC 3.2.1.86
   H2O + Salicin-6P => beta-D-Glucose 6-phosphate + Saligenin  (cytosol)
   Genes: PING_RS14650

5. beta-D-Glucose 6-phosphate ketol-isomerase (rxn02380_c0), EC 5.3.1.9
   beta-D-Glucose 6-phosphate <=> D-fructose-6-phosphate  (cytosol)
   Genes: PING_RS01745

6. ATP:beta-D-glucose 6-phosphotransferase (rxn01169_c0), EC 2.7.1.1, 2.7.1.2
   ATP + beta-D-Glucose <=> ADP + H+ + beta-D-Glucose 6-phosphate  (cytosol)
   Genes: PING_RS12265 and PING_RS12155

7. alpha-D-Glucose 6-phosphate ketol-isomerase (rxn01977_c0), EC 5.1.3.15, 5.3.1.9
   D-glucose-6-phosphate <=> beta-D-Glucose 6-phosphate  (cytosol)
   Genes: PING_RS01745

8. (S)-Lactate:NAD+ oxidoreductase (rxn00499_c0), EC 1.1.1.27
   NAD + L-Lactate <=> NADH + Pyruvate + H+  (cytosol)
   Genes: PING_RS12315

9. pyruvate:thiamin diphosphate acetaldehydetransferase (decarboxylating) (rxn00011_c0), EC 1.2.4.1, 2.2.1.6, 4.1.1.1
   Pyruvate + TPP + H+ => CO2 + 2-Hydroxyethyl-ThPP  (cytosol)
   Genes: (PING_RS17735 and PING_RS17730 and PING_RS01865 and PING_RS01860) or PING_RS15085 or (PING_RS18590 and PING_RS18585)

10. 2-(alpha-Hydroxyethyl)thiamine diphosphate:lipoamide (rxn02342_c0), EC 1.2.4.1
   Lipoamide + 2-Hydroxyethyl-ThPP <=> TPP + S-Acetyldihydrolipoamide  (cytosol)
   Genes: PING_RS15085 or (PING_RS18590 and PING_RS18585)

11. acetyl-CoA:enzyme N6-(dihydrolipoyl)lysine S-acetyltransferase (rxn01871_c0), EC 2.3.1.12
   Acetyl-CoA + Dihydrolipoamide <=> CoA + S-Acetyldihydrolipoamide  (cytosol)
   Genes: PING_RS18595 and PING_RS14350 and PING_RS15080

12. glycogen synthase (ADPGlc) (rxn08615_c0), EC 2.4.1.21
   ADPglucose + glycogen(n-1) <=> ADP + Glycogen  (cytosol)
   Genes: PING_RS12095 and PING_RS15635

13. Arbutin 6-phosphate glucohydrolase (rxn03481_c0), EC 3.2.1.86
   H2O + Arbutin-6P => Quinol + beta-D-Glucose 6-phosphate  (cytosol)
   Genes: PING_RS14650

14. 2-Phospho-D-glycerate 2,3-phosphomutase (rxn01106_c0), EC 5.4.2.1, 5.4.2.11, 5.4.2.12
   2-Phospho-D-glycerate <=> 3-Phosphoglycerate  (cytosol)
   Genes: PING_RS16550

15. ATP:3-phospho-D-glycerate 1-phosphotransferase (rxn01100_c0), EC 2.7.2.3
   ATP + 3-Phosphoglycerate <=> ADP + 1,3-Bisphospho-D-glycerate  (cytosol)
   Genes: PING_RS01970

16. D-Glyceraldehyde-3-phosphate:NAD+ oxidoreductase(phosphorylating) (rxn00781_c0), EC 1.2.1.12, 1.2.1.59
   NAD + Phosphate + Glyceraldehyde3-phosphate <=> NADH + H+ + 1,3-Bisphospho-D-glycerate  (cytosol)
   Genes: PING_RS18750 and PING_RS12195

17. 3-Phospho-D-glyceroyl phosphate phosphohydrolase (rxn01103_c0), EC 3.6.1.7
   H2O + 1,3-Bisphospho-D-glycerate => Phosphate + H+ + 3-Phosphoglycerate  (cytosol)
   Genes: PING_RS11255

18. D-Glyceraldehyde-3-phosphate:NADP+ oxidoreductase(phosphorylating) (rxn00782_c0), EC 1.2.1.13, 1.2.1.59
   NADPH + H+ + 1,3-Bisphospho-D-glycerate => NADP + Phosphate + Glyceraldehyde3-phosphate  (cytosol)
   Genes: PING_RS10395

19. D-glyceraldehyde-3-phosphate aldose-ketose-isomerase (rxn00747_c0), EC 5.3.1.1
   Glyceraldehyde3-phosphate <=> Glycerone-phosphate  (cytosol)
   Genes: PING_RS11340

20. Ethanol:NAD+ oxidoreductase (rxn00543_c0), EC 1.1.1.1, 1.1.1.71
   NAD + Ethanol <=> NADH + H+ + Acetaldehyde  (cytosol)
   Genes: PING_RS17105

21. Acetaldehyde:NAD+ oxidoreductase (rxn00506_c0), EC 1.2.1.3, 1.2.1.5
   H2O + NAD + Acetaldehyde => NADH + Acetate + 2 H+  (cytosol)
   Genes: PING_RS13070

22. Acetate:CoA ligase (AMP-forming) (rxn00175_c0), EC 6.2.1.1
   ATP + CoA + Acetate <=> PPi + AMP + Acetyl-CoA + H+  (cytosol)
   Genes: PING_RS18580 and PING_RS16055

23. alpha-D-Glucose 1-phosphate 1,6-phosphomutase (rxn00704_c0), EC 5.4.2.2, 5.4.2.5
   Glucose-1-phosphate <=> D-glucose-6-phosphate  (cytosol)
   Genes: PING_RS04625

24. D-glucose 1-epimerase (rxn01171_c0), EC 5.1.3.3
   D-Glucose <=> beta-D-Glucose  (cytosol)
   Genes: PING_RS10465 and PING_RS12910

Genes: PING_RS00535, PING_RS15085, PING_RS18590, PING_RS18585, PING_RS14840, PING_RS12165, PING_RS14650, PING_RS18750, PING_RS12195, PING_RS13070, PING_RS01745, PING_RS12315, PING_RS11340, PING_RS12095, PING_RS15635, PING_RS18595, PING_RS14350, PING_RS15080, PING_RS12265, PING_RS12155, PING_RS01970, PING_RS16550, PING_RS11255, PING_RS17105, PING_RS17735, PING_RS17730, PING_RS01865, PING_RS01860, PING_RS03515, PING_RS18580, PING_RS16055, PING_RS10395, PING_RS04625, PING_RS10465, PING_RS12910